Naphthalene degradation in Mycobacterium riyadhense
Subsystem of 486698.10 (emmamglass/ProbioticsAndWomensHealth), a genome-scale metabolic model of Mycobacterium riyadhense. It holds 5 reactions and 13 genes.
The model file names no subsystems; reactions are grouped by the subsystem or pathway that their identifiers have in BiGG, VMH, KEGG or MetaCyc, so a group may be only a fragment of its pathway.
The model names genes by KEGG entries, such as rpb:RPB_1148. These are probably homologs, not this organism's own genes.

1. Alcohol:Nad+ Oxidoreductase (rxn31891_c), EC 1.1.1.1
   (2-Naphthyl)methanol + NAD <-> 2-Naphthaldehyde + NADH + H+  (cytosol)
   Genes: rpb:RPB_1148 or mhad:B586_05040 or mdx:BTO20_12475 or mnv:MNVI_18740 or mtu:Rv1530 or efa:EF0111 or efl:EF62_0496 or mmi:MMAR_2782 or efq:DR75_2149 or mnv:MNVI_44860 or mmal:CKJ54_12165 or bts:Btus_1061

2. 1-Hydroxymethylnaphthalene:Nad+ Oxidoreductase (rxn04726_c), EC 1.1.1.1
   1-Naphthalenemethanol + NAD <-> 1-Naphthaldehyde + NADH + H+  (cytosol)
   Genes: rpb:RPB_1148 or mhad:B586_05040 or mdx:BTO20_12475 or mnv:MNVI_18740 or mtu:Rv1530 or efa:EF0111 or efl:EF62_0496 or mmi:MMAR_2782 or efq:DR75_2149 or mnv:MNVI_44860 or mmal:CKJ54_12165 or bts:Btus_1061

3. Salicylate,Nadh:Oxygen Oxidoreductase (1-Hydroxylating,Decarboxylating) (rxn04748_c), EC 1.14.13.1
   m-Cresotic acid + NADH + O2 + 2 H+ -> H2O + NAD + CO2 + 4-Methylcatechol  (cytosol)
   Genes: azm:DM194_21885

4. Salicylate,Nadh:Oxygen Oxidoreductase (1-Hydroxylating,Decarboxylating) (rxn04724_c), EC 1.14.13.1
   3-Methylsalicylate + NADH + O2 + 2 H+ -> H2O + NAD + CO2 + 3-Methylcatechol  (cytosol)
   Genes: azm:DM194_21885

5. Salicylate,Nadh:Oxygen Oxidoreductase (1-Hydroxylating,Decarboxylating) (rxn04745_c), EC 1.14.13.1
   4-Hydroxymethylsalicylate + NADH + O2 + 2 H+ -> 4-Hydroxymethylcatechol + H2O + NAD + CO2  (cytosol)
   Genes: azm:DM194_21885

Genes: rpb:RPB_1148, mhad:B586_05040, mdx:BTO20_12475, mnv:MNVI_18740, mtu:Rv1530, efa:EF0111, efl:EF62_0496, mmi:MMAR_2782, efq:DR75_2149, mnv:MNVI_44860, mmal:CKJ54_12165, bts:Btus_1061, azm:DM194_21885